Ribosome biogenesis in eukaryotes - Saccharolobus solfataricus SARC-C
KEGG pathway ssof03008
Organism: Saccharolobus solfataricus SARC-C (Prokaryotes > Archaea > Thermoproteota > Saccharolobus)
Derived from the reference map by orthology, which does not show that the pathway is active here.
Class: Genetic Information Processing > Translation

Ribosomes are the cellular factories responsible for making proteins. In eukaryotes, ribosome biogenesis involves the production and correct assembly of four rRNAs and about 80 ribosomal proteins. It requires hundreds of factors not present in the mature particle. In the absence of these proteins, ribosome biogenesis is stalled and cell growth is terminated even under optimal growth conditions. The primary pre-rRNA transcript is assembled into the 90S pre-ribosome, which contains both 40S and 60S assembly factors. Within this complex, the pre-rRNA is cleaved. pre-60S ribosomes are subjected to several sequential processing steps in the nucleoplasm involving numerous assembly intermediates before it is exported to the cytoplasm and matured into the 60S ribosomal subunit. The pre-40S ribosome is matured to the small ribosomal subunit in the cytoplasm by cleavage.

Genes
* SULC_1814: ribosomal biogenesis protein [K14561]
* SULC_1946: C/D box methylation guide ribonucleoprotein complex aNOP56 subunit [K14564]
* SULC_03445: RNA-protein complex protein Nop10 [K11130]
* SULC_0043: 16S rRNA methyltransferase [K14568; EC 2.1.1.260]
* SULC_1795: ribonuclease P [K03538; EC 3.1.26.5]
* SULC_1821: ribonuclease P [K03537; EC 3.1.26.5]
* SULC_1822: RNase P subunit p30 [K03539; EC 3.1.26.5]
* SULC_1715: NOG1 family protein [K06943]
* SULC_0184: NMD protein affecting ribosome stability and mRNA decay [K07562]
* SULC_1366: translation initiation factor IF-6 [K03264]
* SULC_1819: ribosome assembly factor SBDS [K14574]
* SULC_1483: NMP kinase [K18532; EC 2.7.4.3]
* SULC_0178: serine protein kinase RIO [K07178; EC 2.7.11.1]
* SULC_1213: hypothetical protein [K07179; EC 2.7.11.1]
